Purine conversions in Shewanella pealeana ATCC 700345
Subsystem of Shewanella_pealeana_ATCC_700345_SEED_model (yw595/SEED), a genome-scale metabolic model of Shewanella pealeana ATCC 700345. It holds 33 reactions and 24 genes.

1. ATP:AMP phosphotransferase, EC 2.7.4.3
   ATP + AMP <=> 2 ADP  (cytosol)
   Genes: peg.1323

2. 2'-Deoxyguanosine 5'-monophosphate phosphohydrolase, EC 3.1.3.5
   H2O + dGMP => Phosphate + H+ + Deoxyguanosine  (cytosol)
   Genes: (peg.1122) or (peg.1637)

3. dGTP triphosphohydrolase, EC 3.1.5.1
   H2O + dGTP <=> H+ + Deoxyguanosine + Triphosphate  (cytosol)
   Genes: (peg.1752) or (peg.2513)

4. ATP:AMP phosphotransferase, EC 2.7.4.3
   ATP + dAMP <=> ADP + dADP  (cytosol)
   Genes: peg.1323

5. 2'-Deoxyadenosine 5'-monophosphate phosphohydrolase, EC 3.1.3.5
   H2O + dAMP => Phosphate + H+ + Deoxyadenosine  (cytosol)
   Genes: (peg.1122) or (peg.1637)

6. Deoxyadenosine aminohydrolase, EC 3.5.4.4
   H2O + H+ + Deoxyadenosine => NH3 + Deoxyinosine  (cytosol)
   Genes: peg.2929

7. Deoxyinosine:orthophosphate ribosyltransferase, EC 2.4.2.4
   Phosphate + H+ + Deoxyinosine <=> HYXN + deoxyribose-1-phosphate  (cytosol)
   Genes: (peg.2630) or (peg.3268) or (peg.561)

8. Inosine ribohydrolase, EC 3.2.2.1
   H2O + Inosine <=> D-Ribose + HYXN  (cytosol)
   Genes: (peg.1605) or (peg.3693) or (peg.879)

9. Adenosine ribohydrolase, EC 3.2.2.1
   H2O + Adenosine <=> D-Ribose + Adenine  (cytosol)
   Genes: (peg.1605) or (peg.3693) or (peg.879)

10. Guanosine ribohydrolase, EC 3.2.2.1
   H2O + Guanosine <=> D-Ribose + Guanine  (cytosol)
   Genes: (peg.1605) or (peg.3693) or (peg.879)

11. Xanthosine ribohydrolase, EC 3.2.2.1
   H2O + Xanthosine <=> D-Ribose + XAN  (cytosol)
   Genes: (peg.1605) or (peg.3693) or (peg.879)

12. Xanthosine:orthophosphate ribosyltransferase, EC 2.4.2.-, 2.4.2.1
   Phosphate + H+ + Xanthosine <=> XAN + Ribose 1-phosphate  (cytosol)
   Genes: (peg.2630) or (peg.3268) or (peg.561)

13. XMP:pyrophosphate phosphoribosyltransferase, EC 2.4.2.8
   PRPP + XAN => PPi + XMP  (cytosol)
   Genes: (peg.2095) or (peg.606) or (peg.725)

14. Xanthosine-5'-phosphate:L-glutamine amido-ligase (AMP-forming), EC 6.3.5.2
   H2O + ATP + L-Glutamine + XMP => PPi + AMP + L-Glutamate + H+ + GMP  (cytosol)
   Genes: peg.1136

15. NADH:guanosine-5'-phosphate oxidoreductase(deaminating), EC 1.7.1.7
   NADPH + 2 H+ + GMP => NADP + NH3 + IMP  (cytosol)
   Genes: peg.3674

16. ATP:inosine 5'-phosphotransferase, EC 2.7.1.73
   ATP + Inosine <=> ADP + IMP  (cytosol)
   Genes: peg.1325

17. IMP:NAD+ oxidoreductase, EC 1.1.1.205
   H2O + NAD + IMP <=> NADH + H+ + XMP  (cytosol)
   Genes: peg.1135

18. Xanthosine 5'-phosphate phosphohydrolase, EC 3.1.3.5
   H2O + XMP => Phosphate + H+ + Xanthosine  (cytosol)
   Genes: (peg.1122) or (peg.1637)

19. IMP:L-aspartate ligase (GDP-forming), EC 6.3.4.4
   GTP + L-Aspartate + IMP => Phosphate + GDP + 2 H+ + Adenylosuccinate  (cytosol)
   Genes: peg.3101

20. N6-(1,2-Dicarboxyethyl)AMP AMP-lyase, EC 4.3.2.2
   Adenylosuccinate <=> AMP + Fumarate  (cytosol)
   Genes: peg.2192

21. Inosine 5'-monophosphate phosphohydrolase, EC 3.1.3.5
   H2O + IMP => Phosphate + H+ + Inosine  (cytosol)
   Genes: (peg.1122) or (peg.1637)

22. inosine:orthophosphate ribosyltransferase, EC 2.4.2.15
   Phosphate + H+ + Inosine <=> HYXN + Ribose 1-phosphate  (cytosol)
   Genes: (peg.2630) or (peg.3268) or (peg.561)

23. IMP:pyrophosphate phosphoribosyltransferase, EC 2.4.2.8
   PRPP + HYXN => PPi + IMP  (cytosol)
   Genes: (peg.606) or (peg.725)

24. Adenosine:orthophosphate ribosyltransferase, EC 2.4.2.1
   Phosphate + H+ + Adenosine <=> Adenine + Ribose 1-phosphate  (cytosol)
   Genes: (peg.2630) or (peg.3268) or (peg.561)

25. AMP:pyrophosphate phosphoribosyltransferase, EC 2.4.2.8
   PRPP + Adenine => PPi + AMP  (cytosol)
   Genes: peg.1303

26. guanosine:orthophosphate ribosyltransferase, EC 2.4.2.15
   Phosphate + H+ + Guanosine <=> Guanine + Ribose 1-phosphate  (cytosol)
   Genes: (peg.2630) or (peg.3268) or (peg.561)

27. GMP:pyrophosphate phosphoribosyltransferase, EC 2.4.2.7
   PRPP + Guanine => PPi + GMP  (cytosol)
   Genes: (peg.2095) or (peg.606) or (peg.725)

28. Guanosine 5'-monophosphate phosphohydrolase, EC 3.1.3.5
   H2O + GMP => Phosphate + H+ + Guanosine  (cytosol)
   Genes: (peg.1122) or (peg.1637)

29. ATP:inosine 5'-phosphotransferase, EC 2.7.1.73
   ATP + Guanosine <=> ADP + GMP  (cytosol)
   Genes: peg.1325

30. Guanine aminohydrolase, EC 3.5.4.3
   H2O + H+ + Guanine => NH3 + XAN  (cytosol)
   Genes: peg.2807

31. Adenosine 5'-monophosphate phosphohydrolase, EC 3.1.3.5
   H2O + AMP => Phosphate + H+ + Adenosine  (cytosol)
   Genes: (peg.1122) or (peg.1637)

32. Adenosine aminohydrolase, EC 3.5.4.4
   H2O + H+ + Adenosine => NH3 + Inosine  (cytosol)
   Genes: peg.2929

33. ATP:nucleoside-diphosphate phosphatransferase, EC 2.7.4.6
   ATP + GDP <=> ADP + GTP  (cytosol)
   Genes: peg.1297